480.345 (emmamglass/PATHGENN): Porphyrin and chlorophyll metabolism
Organism: Moraxella catarrhalis
20 reactions and 23 genes.
The model file names no subsystems; reactions are grouped by the subsystem or pathway that their identifiers have in BiGG, VMH, KEGG or MetaCyc, so a group may be only a fragment of its pathway.
The model names genes by KEGG entries, such as mct:MCR_0325. These are probably homologs, not this organism's own genes.

1. FCLT (rxn30378_c), EC 4.99.1.1
   Protoporphyrin + Fe2+ <=> Heme + 2 H+  (cytosol)
   Genes: mct:MCR_0325

2. S-Adenosyl-L-Methionine:Cobalt-Precorrin-5B (C1)-Methyltransferase (rxn07587_c), EC 2.1.1.195
   S-Adenosyl-L-methionine + Cobalt-precorrin 5B <=> S-Adenosyl-homocysteine + Cobalt-precorrin 6 + H+  (cytosol)
   Genes: fpa:FPR_29210 or fpr:FP2_02770 or pth:PTH_0951 or fpra:CG447_11805

3. Uroporphyrinogen Methyltransferase (rxn35413_c), EC 2.1.1.107
   UroporphyrinogenIII + 2 S-Adenosyl-L-methionine <=> 2 S-Adenosyl-homocysteine + H+ + Precorrin 2  (cytosol)
   Genes: mct:MCR_1132

4. S-Adenosyl-L-methionine:uroporphyrin-III C-methyltransferase (rxn02774_c), EC 1.3.1.76
   Precorrin 2 + NAD <=> NADH + 2 H+ + Sirohydrochlorin  (cytosol)
   Genes: mct:MCR_1132

5. Anaerobic Cobalt Chelatase (rxn37661_c), EC 4.99.1.3
   Sirohydrochlorin + Co2+ <=> Cobalt-precorrin 2 + 2 H+  (cytosol)
   Genes: kal:KALB_1452

6. Sirohydrochlorin Ferrochelatase (rxn28987_c), EC 4.99.1.4
   Sirohydrochlorin + Fe2+ <=> Siroheme + 2 H+  (cytosol)
   Genes: mct:MCR_1132

7. (S)-4-Amino-5-oxopentanoate 4,5-aminomutase (rxn38136_c), EC 5.4.3.8
   L-Glutamate1-semialdehyde <=> 5-Aminolevulinate  (cytosol)
   Genes: mcat:MC25239_00238 or ami:Amir_3134 or nah:F5544_08375 or mshg:MSG_04342

8. 5-Aminolevulinate hydro-lyase(adding 5-aminolevulinate and (rxn28081_c), EC 4.2.1.24
   2 5-Aminolevulinate => Porphobilinogen + 2 H2O + H+  (cytosol)
   Genes: mcat:MC25239_00472

9. (4-[2-carboxyethyl]-3-[carboxymethyl]pyrrol-2-yl)methyltransferase (hydrolysing) (rxn30743_c), EC 2.5.1.61, 4.3.1.8
   H2O + 4 Porphobilinogen => 4 NH3 + Hydroxymethylbilane  (cytosol)
   Genes: mcat:MC25239_00058

10. Hydroxymethylbilane hydro-lyase(cyclizing) (rxn31104_c), EC 4.2.1.75
   Hydroxymethylbilane <=> H2O + UroporphyrinogenIII  (cytosol)
   Genes: mct:MCR_0019

11. Uroporphyrinogen Iii Decarboxylase (rxn27432_c), EC 4.1.1.37
   4 H+ + UroporphyrinogenIII => 4 CO2 + CoproporphyrinogenIII  (cytosol)
   Genes: mcs:DR90_695

12. Coproporphyrinogen-Iii:S-Adenosyl-L-Methionine Oxidoreductase(Decarboxylating) (rxn32318_c), EC 1.3.98.3, 1.3.99.22
   CoproporphyrinogenIII + 2 S-Adenosyl-L-methionine <=> ProtoporphyrinogenIX + 2 5'-Deoxyadenosine + 2 CO2 + 2 L-Methionine  (cytosol)
   Genes: sti:Sthe_2394 or mcat:MC25239_01535

13. Coproporphyrinogen Iii Oxidase (rxn25989_c), EC 1.3.3.3
   O2 + 2 H+ + CoproporphyrinogenIII => 2 H2O + 2 CO2 + ProtoporphyrinogenIX  (cytosol)
   Genes: mcat:MC25239_01369

14. Magnesium-protoporphyrin IX chelatase (rxn38539_c), EC 6.6.1.1
   Mg + H2O + ATP + Protoporphyrin <=> Mg-protoporphyrin IX + ADP + Phosphate + 3 H+  (cytosol)
   Genes: tid:Thein_1998

15. Hydrogenobyrinic-Acid-A,C-Diamide:Cobalt Cobalt-Ligase (Adp-Forming) (rxn10476_c), EC 6.6.1.2
   Co2+ + Hydrogenobyrinate diamide + H2O + ATP <=> Cob(II)yrinate diamide + ADP + Phosphate + 5 H+  (cytosol)
   Genes: xba:C7S18_23995

16. RXN-10642 (rxn35415_c), EC 4.1.1.37
   UroporphyrinogenI + 4 H+ => CoproporphyrinogenI + 4 CO2  (cytosol)
   Genes: mcs:DR90_695

17. Ferroxidase, Iron Ii:Oxygen Oxidoreductase (rxn31826_c), EC 1.16.3.1
   O2 + 4 H+ + 4 Fe2+ <=> 4 fe3 + 2 H2O  (cytosol)
   Genes: mct:MCR_1038 or mct:MCR_1039

18. ATP:cobinamide Cobeta-adenosyltransferase (rxn05029_c), EC 2.5.1.17
   Cobinamide + ATP <=> Adenosyl cobinamide + Triphosphate  (cytosol)
   Genes: mgm:Mmc1_0537

19. ATP:cob(I)yrinic acid-a,c-diamide Cobeta-adenosyltransferase (rxn03535_c), EC 2.5.1.17
   Cob(I)yrinate diamide + ATP <=> Adenosyl cobyrinate diamide + Triphosphate  (cytosol)
   Genes: mgm:Mmc1_0537

20. Atp:Cob(I)Alamin Co-Beta-Adenosyltransferase (rxn08194_c), EC 2.5.1.17
   Cbl + ATP <=> Calomide + Triphosphate  (cytosol)
   Genes: mgm:Mmc1_0537